Pentose and glucuronate interconversions in an organism or community that the file does not name
Subsystem of unknown_taxon_SEED_model (freiburgermsu/CommScores), a genome-scale metabolic model of an organism or community that the file does not name. It holds 23 reactions and 48 genes.
The model file names no subsystems; reactions are grouped by the subsystem or pathway that their identifiers have in BiGG, VMH, KEGG or MetaCyc, so a group may be only a fragment of its pathway.

- NAD + D-Lyxitol <=> NADH + H+ + D-Lyxulose in the cytosol. D-arabinitol:NAD 4-oxidoreductase (EC 1.1.1.11), encoded by CF_S4_assembly.RAST.CDS.2717 or CF_S4_assembly.RAST.CDS.2717_mRNA.
- ATP + D-Lyxulose => ADP + H+ + D-Xylulose5-phosphate in the cytosol. ATP:D-xylulose 5-phosphotransferase (EC 2.7.1.17), encoded by CF_S4_assembly.RAST.CDS.2018 or CF_S4_assembly.RAST.CDS.2018_mRNA or CF_S4_assembly.RAST.CDS.2716 or CF_S4_assembly.RAST.CDS.2716_mRNA.
- L-ribulose-5-phosphate <=> D-Xylulose5-phosphate in the cytosol. L-ribulose-5-phosphate 4-epimerase (EC 5.1.3.4), encoded by CF_S4_assembly.RAST.CDS.2371 or CF_S4_assembly.RAST.CDS.2371_mRNA.
- Xylose <=> D-Lyxulose in the cytosol. D xylose aldose ketose isomerase (EC 5.3.1.5), encoded by CF_S4_assembly.RAST.CDS.2017.
- 5-Dehydro-4-deoxy-D-glucuronate <=> 2,5-Diketo-3-deoxy-D-gluconate in the cytosol. 5-Dehydro-4-deoxy-D-glucuronate ketol-isomerase (EC 5.3.1.17), encoded by CF_S4_assembly.RAST.CDS.3235 or CF_S4_assembly.RAST.CDS.3235_mRNA.
- NAD + 2-keto-3-deoxygluconate <=> NADH + H+ + 2,5-Diketo-3-deoxy-D-gluconate in the cytosol. 2-Dehydro-3-deoxy-D-gluconate:NAD+ 5-oxidoreductase (EC 1.1.1.125, 1.1.1.127), encoded by CF_S4_assembly.RAST.CDS.3236 or CF_S4_assembly.RAST.CDS.3362.
- L-Arabinose <=> L-Ribulose in the cytosol. L Arabinose aldose ketose isomerase (EC 5.3.1.4), encoded by CF_S4_assembly.RAST.CDS.2370 or CF_S4_assembly.RAST.CDS.2370_mRNA.
- ATP + L-Ribulose => ADP + H+ + L-ribulose-5-phosphate in the cytosol. ATP:L-ribulose 5-phosphotransferase (EC 2.7.1.16), encoded by CF_S4_assembly.RAST.CDS.2369 or CF_S4_assembly.RAST.CDS.2369_mRNA.
- L-ribulose-5-phosphate <=> L-Xylulose 5-phosphate in the cytosol. L-ribulose-5-phosphate 3-epimerase (EC 5.-.-.-, 5.1.3.1, 5.1.3.22), encoded by CF_S4_assembly.RAST.CDS.3479 or CF_S4_assembly.RAST.CDS.3479_mRNA.
- UTP + Glucose-1-phosphate => PPi + UDP-glucose in the cytosol. UTP:alpha-D-glucose-1-phosphate uridylyltransferase (EC 2.7.7.9), encoded by CF_S4_assembly.RAST.CDS.361 or CF_S4_assembly.RAST.CDS.361_mRNA or CF_S4_assembly.RAST.CDS.650 or CF_S4_assembly.RAST.CDS.650_mRNA.
- H2O + 2 NAD + UDP-glucose <=> 2 NADH + 3 H+ + UDPglucuronate in the cytosol. UDP glucose NAD plus 6 oxidoreductase (EC 1.1.1.22), encoded by CF_S4_assembly.RAST.CDS.375 or CF_S4_assembly.RAST.CDS.375_mRNA.
- H+ + 3-keto-L-gulonate-6-phosphate => CO2 + L-Xylulose 5-phosphate in the cytosol. 3-dehydro-L-gulonate-6-phosphate carboxy-lyase (EC 4.1.1.85), encoded by CF_S4_assembly.RAST.CDS.3478 or CF_S4_assembly.RAST.CDS.3478_mRNA.
- D-Galacturonate <=> D-Tagaturonate in the cytosol. D Galacturonate aldose ketose isomerase (EC 5.3.1.12), encoded by CF_S4_assembly.RAST.CDS.3077 or CF_S4_assembly.RAST.CDS.3077_mRNA.
- NAD + D-Altronate <=> NADH + H+ + D-Tagaturonate in the cytosol. D-Altronate:NAD+ 3-oxidoreductase (EC 1.1.1.58), encoded by CF_S4_assembly.RAST.CDS.925 or CF_S4_assembly.RAST.CDS.925_mRNA.
- galacturonate <=> D-Tagaturonate in the cytosol. D-Galacturonate aldose-ketose-isomerase (EC 5.3.1.12), encoded by CF_S4_assembly.RAST.CDS.3077 or CF_S4_assembly.RAST.CDS.3077_mRNA.
- ATP + L-Lyxulose => ADP + H+ + L-Xylulose 1-phosphate in the cytosol. ATP L xylulose 1 phosphotransferase (EC 2.7.1.5), encoded by CF_S4_assembly.RAST.CDS.3160 or CF_S4_assembly.RAST.CDS.3160_mRNA.
- D-Altronate => H2O + 2-keto-3-deoxygluconate in the cytosol. D altronate hydro lyase 2 dehydro 3 deoxy D gluconate forming (EC 4.2.1.7), encoded by CF_S4_assembly.RAST.CDS.3078 or CF_S4_assembly.RAST.CDS.3078_mRNA.
- NAD + D-Mannonate <=> NADH + H+ + D-Fructuronate in the cytosol. D-Mannonate:NAD+ 5-oxidoreductase (EC 1.1.1.57), encoded by CF_S4_assembly.RAST.CDS.179 or CF_S4_assembly.RAST.CDS.179_mRNA or CF_S4_assembly.RAST.CDS.886 or CF_S4_assembly.RAST.CDS.886_mRNA.
- Glucuronate <=> D-Fructuronate in the cytosol. D glucuronate aldose ketose isomerase (EC 5.3.1.12), encoded by CF_S4_assembly.RAST.CDS.3077 or CF_S4_assembly.RAST.CDS.3077_mRNA.
- D-Mannonate => H2O + 2-keto-3-deoxygluconate in the cytosol. D-mannonate hydro-lyase (EC 4.2.1.8), encoded by CF_S4_assembly.RAST.CDS.180 or CF_S4_assembly.RAST.CDS.180_mRNA or CF_S4_assembly.RAST.CDS.880 or CF_S4_assembly.RAST.CDS.880_mRNA.
- NAD + Ribitol <=> NADH + H+ + D-Ribulose in the cytosol. Ribitol:NAD+ 2-oxidoreductase (EC 1.1.1.56), encoded by CF_S4_assembly.RAST.CDS.2720 or CF_S4_assembly.RAST.CDS.2720_mRNA.
- ATP + D-Ribulose => ADP + H+ + D-Ribulose5-phosphate in the cytosol. ATP:D-ribulose 5-phosphotransferase (EC 2.7.1.16, 2.7.1.47), encoded by (CF_S4_assembly.RAST.CDS.2369 or CF_S4_assembly.RAST.CDS.2369_mRNA) or (CF_S4_assembly.RAST.CDS.2721 or CF_S4_assembly.RAST.CDS.2721_mRNA).
- L-Lyxulose <=> L-Lyxose in the cytosol. L lyxose aldose ketose isomerase (EC 5.3.1.-), encoded by CF_S4_assembly.RAST.CDS.3159.

Genes: CF_S4_assembly.RAST.CDS.2717, CF_S4_assembly.RAST.CDS.2717_mRNA, CF_S4_assembly.RAST.CDS.375, CF_S4_assembly.RAST.CDS.375_mRNA, CF_S4_assembly.RAST.CDS.2018, CF_S4_assembly.RAST.CDS.2018_mRNA, CF_S4_assembly.RAST.CDS.2716, CF_S4_assembly.RAST.CDS.2716_mRNA, CF_S4_assembly.RAST.CDS.2371, CF_S4_assembly.RAST.CDS.2371_mRNA, CF_S4_assembly.RAST.CDS.2369, CF_S4_assembly.RAST.CDS.2369_mRNA, CF_S4_assembly.RAST.CDS.2721, CF_S4_assembly.RAST.CDS.2721_mRNA, CF_S4_assembly.RAST.CDS.3235, CF_S4_assembly.RAST.CDS.3235_mRNA, CF_S4_assembly.RAST.CDS.2370, CF_S4_assembly.RAST.CDS.2370_mRNA, CF_S4_assembly.RAST.CDS.2017, CF_S4_assembly.RAST.CDS.361, CF_S4_assembly.RAST.CDS.361_mRNA, CF_S4_assembly.RAST.CDS.650, CF_S4_assembly.RAST.CDS.650_mRNA, CF_S4_assembly.RAST.CDS.3478, CF_S4_assembly.RAST.CDS.3478_mRNA, CF_S4_assembly.RAST.CDS.3236, CF_S4_assembly.RAST.CDS.3362, CF_S4_assembly.RAST.CDS.3077, CF_S4_assembly.RAST.CDS.3077_mRNA, CF_S4_assembly.RAST.CDS.925, CF_S4_assembly.RAST.CDS.925_mRNA, CF_S4_assembly.RAST.CDS.3160, CF_S4_assembly.RAST.CDS.3160_mRNA, CF_S4_assembly.RAST.CDS.3479, CF_S4_assembly.RAST.CDS.3479_mRNA, CF_S4_assembly.RAST.CDS.3078, CF_S4_assembly.RAST.CDS.3078_mRNA, CF_S4_assembly.RAST.CDS.179, CF_S4_assembly.RAST.CDS.179_mRNA, CF_S4_assembly.RAST.CDS.886, CF_S4_assembly.RAST.CDS.886_mRNA, CF_S4_assembly.RAST.CDS.180, CF_S4_assembly.RAST.CDS.180_mRNA, CF_S4_assembly.RAST.CDS.880, CF_S4_assembly.RAST.CDS.880_mRNA, CF_S4_assembly.RAST.CDS.2720, CF_S4_assembly.RAST.CDS.2720_mRNA, CF_S4_assembly.RAST.CDS.3159